Transport, Outer Membrane in Escherichia coli str. K-12 substr. MG1655
Subsystem of m9-EX_sbt__D_e10.0-EX_arg__L_e10.0Context_Model (extrevaro/e-merlin), a genome-scale metabolic model of Escherichia coli str. K-12 substr. MG1655. It holds 17 reactions and 13 genes.
The model file names no subsystems; reactions are grouped by the subsystem or pathway that their identifiers have in BiGG, VMH, KEGG or MetaCyc, so a group may be only a fragment of its pathway.

1. 1,4-alpha-D-glucan transport via diffusion (extracellular to periplasm) irreversible (14GLUCANtexi), EC 2.4.1.161
   1,4-alpha-D-glucan [extracellular space] => 1,4-alpha-D-glucan [periplasm]
   Genes: lamB [b4036]

2. N-acetylneuraminate transport via diffusion (extracellular to periplasm) (ACNAMtex)
   N-Acetylneuraminate [extracellular space] <=> N-Acetylneuraminate [periplasm]
   Genes: ompF [b0929] or ompC [b2215] or nanC [b4311]

3. Cob(1)alamin transport via ton system (extermal) (CBL1tonex)
   Cob(I)alamin [extracellular space] + H+ [periplasm] => Cob(I)alamin [periplasm] + H+ [cytosol]
   Genes: tonB [b1252] and exbD [b3005] and exbB [b3006] and btuB [b3966]

4. Copper transport out via proton antiport (CUt3)
   Cu+ [cytosol] + H+ [extracellular space] => Cu+ [extracellular space] + H+ [cytosol]
   Genes: cusC [b0572] and cusF [b0573] and cusB [b0574] and cusA [b0575]

5. Fatty acid (dodecanoate) transport via facilitated irreversible diffusion (extracellular to periplasm) (DDCAtexi)
   Dodecanoate (n-C12:0) [extracellular space] => Dodecanoate (n-C12:0) [periplasm]
   Genes: fadL [b2344]

6. Glucose transport via diffusion (extracellular to periplasm) (GLCtex_copy2)
   D-Glucose [extracellular space] => D-Glucose [periplasm]
   Genes: lamB [b4036]

7. Hexadecanoate transport via facilitated irreversible diffusion (extracellular to periplasm) (HDCAtexi)
   Hexadecanoate (n-C16:0) [extracellular space] => Hexadecanoate (n-C16:0) [periplasm]
   Genes: fadL [b2344]

8. Hexadecenoate transport via facilitated irreversible diffusion (extracellular to periplasm) (HDCEAtexi)
   Hexadecenoate (n-C16:1) [extracellular space] => Hexadecenoate (n-C16:1) [periplasm]
   Genes: fadL [b2344]

9. Maltohexaose transport via diffusion (extracellular to periplasm) irreversible (MALTHXtexi)
   Maltohexaose [extracellular space] => Maltohexaose [periplasm]
   Genes: lamB [b4036]

10. MaltopentaoseMaltotriose transport via diffusion (extracellular to periplasm) irreversible (MALTPTtexi)
   Maltopentaose [extracellular space] => Maltopentaose [periplasm]
   Genes: lamB [b4036]

11. Maltotriose transport via diffusion (extracellular to periplasm) irreversible (MALTTRtexi)
   Maltotriose C18H32O16 [extracellular space] => Maltotriose C18H32O16 [periplasm]
   Genes: lamB [b4036]

12. MaltotetraoseMaltotriose transport via diffusion (extracellular to periplasm) irreversible (MALTTTRtexi)
   Maltotetraose [extracellular space] => Maltotetraose [periplasm]
   Genes: lamB [b4036]

13. MaltoseMaltotriose transport via diffusion (extracellular to periplasm) irreversible (MALTtexi)
   Maltose C12H22O11 [extracellular space] => Maltose C12H22O11 [periplasm]
   Genes: lamB [b4036]

14. Octadecanoate transport via facilitated irreversible diffusion (extracellular to periplasm) (OCDCAtexi)
   Octadecanoate (n-C18:0) [extracellular space] => Octadecanoate (n-C18:0) [periplasm]
   Genes: fadL [b2344]

15. Octadecenoate (n-C18:1) transport via facilitated irreversible diffusion (extracellular to periplasm) (OCDCEAtexi)
   Octadecenoate (n-C18:1) [extracellular space] => Octadecenoate (n-C18:1) [periplasm]
   Genes: fadL [b2344]

16. Tetradecanoate transport via facilitated irreversible diffusion (extracellular to periplasm) (TTDCAtexi)
   Tetradecanoate (n-C14:0) [extracellular space] => Tetradecanoate (n-C14:0) [periplasm]
   Genes: fadL [b2344]

17. Tetradecenoate transport via facilitated irreversible diffusion (extracellular to periplasm) (TTDCEAtexi)
   Tetradecenoate (n-C14:1) [extracellular space] => Tetradecenoate (n-C14:1) [periplasm]
   Genes: fadL [b2344]

Genes: lamB, ompF, ompC, nanC, tonB, exbD, exbB, btuB, cusC, cusF, cusB, cusA, fadL